One subsystem of Male whole body metabolic reconstruction, Harvey. (Digital-Metabolic-Twin-Centre/gpuGEM), a genome-scale metabolic model of Homo sapiens: 47122 reactions and 439 genes (part 17 of 230).
The model file names no subsystems; reactions are grouped by the subsystem or pathway that their identifiers have in BiGG, VMH, KEGG or MetaCyc, so a group may be only a fragment of its pathway.

reaction | equation | compartment | EC | gene rule | PMID
Colon_r2392 | Colon_h [cytosol] + Colon_HC00342 [cytosol] + Colon_oxa [mitochondrion] → Colon_h [mitochondrion] + Colon_oxa [cytosol] + Colon_HC00342 [mitochondrion] | several | - | SLC25A1 | -
Colon_CLOXAtex2[bpC] | Colon_oxa [cytosol] + 2 Colon_cl [bpC] → 2 Colon_cl [cytosol] + Colon_oxa [bpC] | several | - | SLC26A6 or SLC26A6 or SLC26A6 | -
Colon_LCYSTt[bpC] | 2 Colon_na1 [bpC] + Colon_cl [bpC] + Colon_Lcyst [bpC] ⇌ Colon_Lcyst [cytosol] + 2 Colon_na1 [cytosol] + Colon_cl [cytosol] | several | - | - | -
Colon_NKCC2t[bpC] | Colon_na1 [bpC] + 2 Colon_cl [bpC] + Colon_nh4 [bpC] ⇌ Colon_nh4 [cytosol] + Colon_na1 [cytosol] + 2 Colon_cl [cytosol] | several | - | SLC12A1 or SLC12A2 | -
Colon_KCCt[bpC] | Colon_cl [bpC] + Colon_k [bpC] ⇌ Colon_k [cytosol] + Colon_cl [cytosol] | several | - | SLC12A7 or SLC12A5 or SLC12A6 or SLC12A4 | -
Colon_GLYt4[bpC] | 2 Colon_na1 [bpC] + Colon_cl [bpC] + Colon_gly [bpC] ⇌ 2 Colon_na1 [cytosol] + Colon_gly [cytosol] + Colon_cl [cytosol] | several | - | SLC38A1 or SLC6A14 or SLC38A2 or SLC38A4 or (SLC6A19 and CLTRN) or (SLC6A19 and ACE2) | -
Colon_GLYtp | Colon_gly [cytosol] ⇌ Colon_gly [compartment x] | several | - | - | -
Colon_SERDGLYexR | Colon_gly [cytosol] + Colon_ser_D [extracellular space] ⇌ Colon_gly [extracellular space] + Colon_ser_D [cytosol] | several | - | SLC7A10 and SLC3A2 | -
Colon_GLYt4 | Colon_na1 [extracellular space] + Colon_gly [extracellular space] → Colon_na1 [cytosol] + Colon_gly [cytosol] | several | - | SLC38A1 or SLC6A14 or SLC38A2 or SLC38A4 or (SLC6A19 and CLTRN) or (SLC6A19 and ACE2) | -
Colon_SERGLYexR | Colon_gly [cytosol] + Colon_ser_L [extracellular space] ⇌ Colon_gly [extracellular space] + Colon_ser_L [cytosol] | several | - | SLC7A10 and SLC3A2 | -
Colon_THRGLYexR | Colon_gly [cytosol] + Colon_thr_L [extracellular space] ⇌ Colon_gly [extracellular space] + Colon_thr_L [cytosol] | several | - | SLC7A10 and SLC3A2 | -
Colon_GLYSNAT5tc | Colon_h [cytosol] + Colon_na1 [extracellular space] + Colon_gly [extracellular space] ⇌ Colon_h [extracellular space] + Colon_na1 [cytosol] + Colon_gly [cytosol] | several | - | SLC38A5 | -
Colon_GLYt2r[luC] | Colon_h [luC] + Colon_gly [luC] ⇌ Colon_h [cytosol] + Colon_gly [cytosol] | several | - | SLC36A2 or SLC36A1 | -
Colon_GLYtm | Colon_gly [cytosol] ⇌ Colon_gly [mitochondrion] | several | - | - | -
Colon_GLYSNAT5tc[luC] | Colon_h [cytosol] + Colon_na1 [luC] + Colon_gly [luC] ⇌ Colon_na1 [cytosol] + Colon_gly [cytosol] + Colon_h [luC] | several | - | SLC38A5 | -
Colon_THRGLYexR[bpC] | Colon_gly [cytosol] + Colon_thr_L [bpC] ⇌ Colon_thr_L [cytosol] + Colon_gly [bpC] | several | - | SLC7A10 and SLC3A2 | -
Colon_GLYt7_211_r[bpC] | Colon_gly [cytosol] + Colon_ser_D [bpC] ⇌ Colon_ser_D [cytosol] + Colon_gly [bpC] | several | - | SLC6A9 or SLC6A9 | -
Colon_SERDGLYexR[bpC] | Colon_gly [cytosol] + Colon_ser_L [bpC] ⇌ Colon_ser_L [cytosol] + Colon_gly [bpC] | several | - | SLC7A10 and SLC3A2 | -
Colon_SERGLYexR[bpC] | Colon_gly [cytosol] + Colon_thr_L [bpC] ⇌ Colon_thr_L [cytosol] + Colon_gly [bpC] | several | - | SLC7A10 and SLC3A2 | -
Colon_EX_gly[bpC]_[bp] | Colon_gly [bpC] → gly [bp] | several | - | - | -
Liver_EX_gly[bpL]_[bp] | gly [bp] → Liver_gly [bpL] | several | - | - | -
Colon_GLNTHRNaEx | Colon_na1 [extracellular space] + Colon_gln_L [extracellular space] + Colon_thr_L [cytosol] → Colon_na1 [cytosol] + Colon_gln_L [cytosol] + Colon_thr_L [extracellular space] | several | - | SLC1A5 | -
Colon_GLNtm | Colon_gln_L [cytosol] → Colon_gln_L [mitochondrion] | several | - | - | -
Colon_SERDGLNexR | Colon_gln_L [cytosol] + Colon_ser_D [extracellular space] ⇌ Colon_gln_L [extracellular space] + Colon_ser_D [cytosol] | several | - | SLC7A10 and SLC3A2 | -
Colon_GLNSERNaEx | Colon_na1 [extracellular space] + Colon_gln_L [extracellular space] + Colon_ser_L [cytosol] → Colon_na1 [cytosol] + Colon_gln_L [cytosol] + Colon_ser_L [extracellular space] | several | - | SLC1A5 | -
Colon_SERGLNexR | Colon_gln_L [cytosol] + Colon_ser_L [extracellular space] ⇌ Colon_gln_L [extracellular space] + Colon_ser_L [cytosol] | several | - | SLC7A10 and SLC3A2 | -
Colon_THRGLNexR | Colon_gln_L [cytosol] + Colon_thr_L [extracellular space] ⇌ Colon_gln_L [extracellular space] + Colon_thr_L [cytosol] | several | - | SLC7A10 and SLC3A2 | -
Colon_r2525 | Colon_gln_L [extracellular space] ⇌ Colon_gln_L [cytosol] | several | - | SLC43A1 | -
Colon_SERGLNNaEx | Colon_na1 [extracellular space] + Colon_gln_L [cytosol] + Colon_ser_L [extracellular space] → Colon_na1 [cytosol] + Colon_gln_L [extracellular space] + Colon_ser_L [cytosol] | several | - | SLC1A5 | -
Colon_GLNATB0tc | 2 Colon_na1 [extracellular space] + Colon_gln_L [extracellular space] + Colon_cl [extracellular space] → 2 Colon_na1 [cytosol] + Colon_gln_L [cytosol] + Colon_cl [cytosol] | several | - | SLC6A14 | -
Colon_THRGLNNaEx | Colon_na1 [extracellular space] + Colon_gln_L [cytosol] + Colon_thr_L [extracellular space] → Colon_na1 [cytosol] + Colon_gln_L [extracellular space] + Colon_thr_L [cytosol] | several | - | SLC1A5 | -
Colon_GLNt4 | Colon_na1 [extracellular space] + Colon_gln_L [extracellular space] → Colon_na1 [cytosol] + Colon_gln_L [cytosol] | several | - | SLC38A1 or SLC6A14 or SLC38A2 or SLC38A4 or (SLC6A19 and CLTRN) or (SLC6A19 and ACE2) | -
Colon_r2525[luC] | Colon_gln_L [luC] ⇌ Colon_gln_L [cytosol] | several | - | SLC43A1 | -
Colon_GLNtN1[bpC] | Colon_h [cytosol] + 2 Colon_na1 [bpC] + Colon_gln_L [bpC] ⇌ 2 Colon_na1 [cytosol] + Colon_gln_L [cytosol] + Colon_h [bpC] | several | - | SLC38A5 or SLC38A3 | -
Colon_SERDGLNexR[bpC] | Colon_gln_L [cytosol] + Colon_ser_D [bpC] ⇌ Colon_ser_D [cytosol] + Colon_gln_L [bpC] | several | - | SLC7A10 and SLC3A2 | -
Colon_GLNSERNaEx[bpC] | Colon_ser_L [cytosol] + Colon_na1 [bpC] + Colon_gln_L [bpC] → Colon_na1 [cytosol] + Colon_gln_L [cytosol] + Colon_ser_L [bpC] | several | - | SLC1A5 | -
Colon_SERGLNexR[bpC] | Colon_gln_L [cytosol] + Colon_ser_L [bpC] ⇌ Colon_ser_L [cytosol] + Colon_gln_L [bpC] | several | - | SLC7A10 and SLC3A2 | -
Colon_GLNTHRNaEx[bpC] | Colon_thr_L [cytosol] + Colon_na1 [bpC] + Colon_gln_L [bpC] → Colon_na1 [cytosol] + Colon_gln_L [cytosol] + Colon_thr_L [bpC] | several | - | SLC1A5 | -
Colon_SERGLNNaEx[bpC] | Colon_gln_L [cytosol] + Colon_na1 [bpC] + Colon_ser_L [bpC] → Colon_na1 [cytosol] + Colon_ser_L [cytosol] + Colon_gln_L [bpC] | several | - | SLC1A5 | -
Colon_THRGLNexR[bpC] | Colon_gln_L [cytosol] + Colon_thr_L [bpC] ⇌ Colon_thr_L [cytosol] + Colon_gln_L [bpC] | several | - | SLC7A10 and SLC3A2 | -
Colon_r2525[bpC] | Colon_gln_L [bpC] ⇌ Colon_gln_L [cytosol] | several | - | SLC43A1 | -
Colon_THRGLNNaEx[bpC] | Colon_gln_L [cytosol] + Colon_na1 [bpC] + Colon_thr_L [bpC] → Colon_na1 [cytosol] + Colon_thr_L [cytosol] + Colon_gln_L [bpC] | several | - | SLC1A5 | -
Colon_GLNATB0tc[bpC] | 2 Colon_na1 [bpC] + Colon_cl [bpC] + Colon_gln_L [bpC] → 2 Colon_na1 [cytosol] + Colon_gln_L [cytosol] + Colon_cl [cytosol] | several | - | SLC6A14 | -
Colon_FATP6t | Colon_na1 [cytosol] + Colon_adrn [cytosol] ⇌ Colon_na1 [extracellular space] + Colon_adrn [extracellular space] | several | - | SLC27A5 or SLC27A2 | -
Colon_ADRNt | Colon_adrn [extracellular space] ⇌ Colon_adrn [cytosol] | several | - | - | -
Colon_ADRNt[luC] | Colon_adrn [luC] ⇌ Colon_adrn [cytosol] | several | - | - | -
Colon_ADRNt[bpC] | Colon_adrn [bpC] ⇌ Colon_adrn [cytosol] | several | - | - | -
Colon_CRNtuNa | Colon_na1 [extracellular space] + Colon_crn [extracellular space] → Colon_na1 [cytosol] + Colon_crn [cytosol] | several | - | SLC22A5 | -
Colon_CRNCARtp | Colon_crn [cytosol] + Colon_acrn [compartment x] → Colon_acrn [cytosol] + Colon_crn [compartment x] | several | - | CRAT | -
Colon_ACRNtm | Colon_acrn [cytosol] ⇌ Colon_acrn [mitochondrion] | several | - | SLC25A20 | -
Colon_r2433 | Colon_acrn [cytosol] + Colon_crn [mitochondrion] ⇌ Colon_acrn [mitochondrion] + Colon_crn [cytosol] | several | - | SLC25A20 | -
Colon_CRNt | Colon_crn [extracellular space] ⇌ Colon_crn [cytosol] | several | - | SLC22A5 | -
Colon_CRNtim | Colon_crn [mitochondrion] ⇌ Colon_crn [cytosol] | several | - | SLC25A20 | -
Colon_r0995 | Colon_crn [cytosol] + Colon_acrn [endoplasmic reticulum] ⇌ Colon_acrn [cytosol] + Colon_crn [endoplasmic reticulum] | several | - | SLC25A20 | -
Colon_C2tcx | Colon_acrn [compartment x] ⇌ Colon_acrn [cytosol] | several | - | SLC25A20 | -
Colon_ACRNte | Colon_na1 [cytosol] + Colon_acrn [cytosol] ⇌ Colon_na1 [extracellular space] + Colon_acrn [extracellular space] | several | - | SLC22A5 | -
Colon_ACRNtr | Colon_acrn [extracellular space] ⇌ Colon_acrn [cytosol] | several | - | - | -
Colon_ACRNte[luC] | Colon_na1 [cytosol] + Colon_acrn [cytosol] ⇌ Colon_na1 [luC] + Colon_acrn [luC] | several | - | SLC22A5 | -
Colon_5OXPROt[luC] | 2 Colon_na1 [luC] + Colon_5oxpro [luC] ⇌ 2 Colon_na1 [cytosol] + Colon_5oxpro [cytosol] | several | - | - | -
Colon_5OXPROt[bpC] | 2 Colon_na1 [bpC] + Colon_5oxpro [bpC] ⇌ 2 Colon_na1 [cytosol] + Colon_5oxpro [cytosol] | several | - | - | -
Colon_FATP7t | Colon_na1 [cytosol] + Colon_crvnc [cytosol] ⇌ Colon_na1 [extracellular space] + Colon_crvnc [extracellular space] | several | - | SLC27A5 or SLC27A2 | -
Colon_CRVNCtr | Colon_crvnc [extracellular space] ⇌ Colon_crvnc [cytosol] | several | - | - | -
Colon_CRVNCtr[luC] | Colon_crvnc [luC] ⇌ Colon_crvnc [cytosol] | several | - | - | -
Colon_CRVNCtr[bpC] | Colon_crvnc [bpC] ⇌ Colon_crvnc [cytosol] | several | - | - | -
Colon_FATP8t | Colon_na1 [cytosol] + Colon_lgnc [cytosol] ⇌ Colon_na1 [extracellular space] + Colon_lgnc [extracellular space] | several | - | SLC27A5 or SLC27A2 | -
Colon_LGNCt | Colon_lgnc [extracellular space] ⇌ Colon_lgnc [cytosol] | several | - | SLC27A2 | -
Colon_LGNCt[luC] | Colon_lgnc [luC] ⇌ Colon_lgnc [cytosol] | several | - | SLC27A2 | -
Colon_LGNCt[bpC] | Colon_lgnc [bpC] ⇌ Colon_lgnc [cytosol] | several | - | SLC27A2 | -
Colon_LGNCFATPtc | Colon_atp [cytosol] + Colon_coa [cytosol] + Colon_lgnc [extracellular space] → Colon_amp [cytosol] + Colon_ppi [cytosol] + Colon_ttccoa [cytosol] | several | - | SLC27A1 or SLC27A2 | -
Colon_PPItx | Colon_ppi [cytosol] ⇌ Colon_ppi [compartment x] | several | - | - | -
Colon_r1459 | Colon_ppi [cytosol] ⇌ Colon_ppi [nucleus] | several | - | - | -
Colon_r2521 | Colon_ppi [cytosol] + Colon_pi [endoplasmic reticulum] ⇌ Colon_pi [cytosol] + Colon_ppi [endoplasmic reticulum] | several | - | - | -
Colon_PItn | Colon_pi [nucleus] ⇌ Colon_pi [cytosol] | several | - | - | -
Colon_PItx | Colon_pi [cytosol] ⇌ Colon_pi [compartment x] | several | - | - | -
Colon_SUCCt2m | Colon_pi [mitochondrion] + Colon_succ [cytosol] ⇌ Colon_pi [cytosol] + Colon_succ [mitochondrion] | several | - | SLC25A10 | -
Colon_r0834 | Colon_pi [mitochondrion] + Colon_HC00319 [cytosol] ⇌ Colon_pi [cytosol] + Colon_HC00319 [mitochondrion] | several | - | SLC25A10 | -
Colon_r0835 | Colon_so4 [mitochondrion] + Colon_HC00319 [cytosol] ⇌ Colon_so4 [cytosol] + Colon_HC00319 [mitochondrion] | several | - | SLC25A10 | -
Colon_r0836 | Colon_so3 [mitochondrion] + Colon_HC00319 [cytosol] ⇌ Colon_so3 [cytosol] + Colon_HC00319 [mitochondrion] | several | - | SLC25A10 | -
Colon_r0830 | Colon_so3 [mitochondrion] + Colon_succ [cytosol] ⇌ Colon_so3 [cytosol] + Colon_succ [mitochondrion] | several | - | SLC25A10 | -
Colon_HMR_3951[luC] | Colon_na1 [cytosol] + Colon_so3 [cytosol] ⇌ Colon_na1 [luC] + Colon_so3 [luC] | several | - | - | -
Colon_ASCBt4[luC] | Colon_na1 [luC] + Colon_ascb_L [luC] ⇌ Colon_na1 [cytosol] + Colon_ascb_L [cytosol] | several | - | SLC23A2 or SLC23A1 or SLC23A2 or SLC23A1 | -
Colon_ASCBt | Colon_ascb_L [extracellular space] ⇌ Colon_ascb_L [cytosol] | several | - | - | -
Colon_ASCBt4 | Colon_na1 [extracellular space] + Colon_ascb_L [extracellular space] ⇌ Colon_na1 [cytosol] + Colon_ascb_L [cytosol] | several | - | SLC23A2 or SLC23A1 or SLC23A2 or SLC23A1 | -
Colon_FATP9t | Colon_na1 [cytosol] + Colon_nrvnc [cytosol] ⇌ Colon_na1 [extracellular space] + Colon_nrvnc [extracellular space] | several | - | SLC27A5 or SLC27A2 | -
Colon_GLUt6 | Colon_h [extracellular space] + 3 Colon_na1 [extracellular space] + Colon_k [cytosol] + Colon_glu_L [extracellular space] → Colon_h [cytosol] + 3 Colon_na1 [cytosol] + Colon_glu_L [cytosol] + Colon_k [extracellular space] | several | - | SLC1A6 or SLC1A1 or SLC1A3 or SLC1A2 or SLC1A7 | -
Colon_HISSNAT5tc | Colon_h [cytosol] + Colon_na1 [extracellular space] + Colon_his_L [extracellular space] ⇌ Colon_h [extracellular space] + Colon_na1 [cytosol] + Colon_his_L [cytosol] | several | - | SLC38A5 | -
Colon_r2073 | Colon_h [extracellular space] + Colon_zn2 [extracellular space] → Colon_h [cytosol] + Colon_zn2 [cytosol] | several | - | SLC11A1 | -
Colon_5AOPt | 2 Colon_h [cytosol] + Colon_5aop [cytosol] ⇌ 2 Colon_h [extracellular space] + Colon_5aop [extracellular space] | several | - | - | -
Colon_FOLTle | Colon_h [extracellular space] + Colon_fol [extracellular space] → Colon_h [cytosol] + Colon_fol [cytosol] | several | - | SLC46A1 | -
Colon_FOLABCCte | Colon_h2o [cytosol] + Colon_atp [cytosol] + Colon_fol [cytosol] → Colon_h [cytosol] + Colon_adp [cytosol] + Colon_pi [cytosol] + Colon_fol [extracellular space] | several | - | ABCC11 or ABCC1 or ABCC2 or ABCB4 or ABCC4 or ABCC5 or ABCG2 | -
Colon_FOLt2 | Colon_h2o [cytosol] + Colon_fol [extracellular space] ⇌ Colon_h2o [extracellular space] + Colon_fol [cytosol] | several | - | SLC19A1 or SLC19A1 | -
Colon_FOLt2[luC] | Colon_h2o [cytosol] + Colon_fol [luC] ⇌ Colon_fol [cytosol] + Colon_h2o [luC] | several | - | SLC19A1 or SLC19A1 | -
Colon_FOLOAT1tc[bpC] | Colon_akg [cytosol] + Colon_na1 [bpC] + Colon_fol [bpC] ⇌ Colon_na1 [cytosol] + Colon_fol [cytosol] + Colon_akg [bpC] | several | - | SLC22A6 | -
Colon_3OHGLUTACOAT3t[bpC] | Colon_3ohglutac [cytosol] + Colon_akg [bpC] ⇌ Colon_akg [cytosol] + Colon_3ohglutac [bpC] | several | - | SLC22A8 | -
Colon_EX_3ohglutac[bpC]_[bp] | Colon_3ohglutac [bpC] → 3ohglutac [bp] | several | - | - | -
Liver_3ohglutac[bpL]_[bp] | 3ohglutac [bp] → Liver_3ohglutac [bpL] | several | - | - | -
Liver_EX_3ohglutac[bpL]_[bp] | 3ohglutac [bp] → Liver_3ohglutac [bpL] | several | - | - | -
Colon_r2105 | Colon_akg [extracellular space] + Colon_lac_L [cytosol] ⇌ Colon_akg [cytosol] + Colon_lac_L [extracellular space] | several | - | SLC16A1 | -
Colon_r2106 | Colon_akg [extracellular space] + Colon_but [cytosol] ⇌ Colon_akg [cytosol] + Colon_but [extracellular space] | several | - | SLC16A1 | -
Colon_r2107 | Colon_akg [extracellular space] + Colon_retn [cytosol] ⇌ Colon_akg [cytosol] + Colon_retn [extracellular space] | several | - | SLC16A1 | -
Colon_r2108 | Colon_akg [extracellular space] + Colon_bhb [cytosol] ⇌ Colon_akg [cytosol] + Colon_bhb [extracellular space] | several | - | SLC16A1 | -
Colon_r2419 | Colon_akg [cytosol] + Colon_pi [mitochondrion] → Colon_pi [cytosol] + Colon_akg [mitochondrion] | several | - | SLC25A10 | -
Colon_r2520 | Colon_akg [mitochondrion] + Colon_gthrd [cytosol] ⇌ Colon_akg [cytosol] + Colon_gthrd [mitochondrion] | several | - | SLC25A11 | -
Colon_CE1918te[bpC] | Colon_akg [cytosol] + Colon_CE1918 [bpC] ⇌ Colon_CE1918 [cytosol] + Colon_akg [bpC] | several | - | SLC22A6 or SLC22A8 | -
Colon_HOMOVALte[bpC] | Colon_homoval [cytosol] + Colon_akg [bpC] ⇌ Colon_akg [cytosol] + Colon_homoval [bpC] | several | - | SLC22A8 | -
Colon_2HYDOGOAT3t[bpC] | Colon_akg [bpC] + Colon_2hydog [cytosol] ⇌ Colon_akg [cytosol] + Colon_2hydog [bpC] | several | - | SLC22A8 | -
Colon_EX_2hydog[bpC]_[bp] | Colon_2hydog [bpC] → 2hydog [bp] | several | - | - | -
Liver_2hydog[bpL]_[bp] | 2hydog [bp] → Liver_2hydog [bpL] | several | - | - | -
Liver_2HYDOGOAT3t[bpL] | Liver_akg [bpL] + Liver_2hydog [cytosol] ⇌ Liver_akg [cytosol] + Liver_2hydog [bpL] | several | - | SLC22A8 | -
Liver_r2102 | Liver_akg [extracellular space] + Liver_for [cytosol] ⇌ Liver_akg [cytosol] + Liver_for [extracellular space] | several | - | SLC16A1 | -
Liver_r2103 | Liver_ppa [cytosol] + Liver_akg [extracellular space] ⇌ Liver_akg [cytosol] + Liver_ppa [extracellular space] | several | - | SLC16A1 | -
Liver_r2105 | Liver_akg [extracellular space] + Liver_lac_L [cytosol] ⇌ Liver_akg [cytosol] + Liver_lac_L [extracellular space] | several | - | SLC16A1 | -
Liver_r2107 | Liver_akg [extracellular space] + Liver_retn [cytosol] ⇌ Liver_akg [cytosol] + Liver_retn [extracellular space] | several | - | SLC16A1 | -
Liver_r2419 | Liver_akg [cytosol] + Liver_pi [mitochondrion] → Liver_pi [cytosol] + Liver_akg [mitochondrion] | several | - | SLC25A10 | -
Liver_r2385 | Liver_h [cytosol] + Liver_akg [mitochondrion] + Liver_icit [cytosol] → Liver_h [mitochondrion] + Liver_akg [cytosol] + Liver_icit [mitochondrion] | several | - | SLC25A1 | -
Liver_r2520 | Liver_akg [mitochondrion] + Liver_gthrd [cytosol] ⇌ Liver_akg [cytosol] + Liver_gthrd [mitochondrion] | several | - | SLC25A11 | -
Liver_2OXOADPt | Liver_2oxoadp [cytosol] + Liver_akg [extracellular space] ⇌ Liver_akg [cytosol] + Liver_2oxoadp [extracellular space] | several | - | - | -
Liver_EX_2oxoadp(e)_[bc] | Liver_2oxoadp [extracellular space] ⇌ 2oxoadp [bc] | several | - | - | -
Gall_EX_2oxoadp(e)_[bc] | 2oxoadp [bc] → Gall_2oxoadp [extracellular space] | several | - | - | -
Gall_2OXOADPt | Gall_2oxoadp [cytosol] + Gall_akg [extracellular space] ⇌ Gall_akg [cytosol] + Gall_2oxoadp [extracellular space] | several | - | - | -
Gall_KYNATEtr[bdG] | Gall_akg [cytosol] + Gall_kynate [bdG] ⇌ Gall_kynate [cytosol] + Gall_akg [bdG] | several | - | SLC22A6 or SLC22A8 | -
Gall_r2103[bdG] | Gall_ppa [cytosol] + Gall_akg [bdG] ⇌ Gall_akg [cytosol] + Gall_ppa [bdG] | several | - | SLC16A1 | -
Gall_r2116[bdG] | Gall_ppa [cytosol] + Gall_for [bdG] ⇌ Gall_for [cytosol] + Gall_ppa [bdG] | several | - | SLC16A1 | -
Gall_CLFORtex[bdG] | 2 Gall_for [cytosol] + Gall_cl [bdG] → Gall_cl [cytosol] + 2 Gall_for [bdG] | several | - | SLC26A4 | -
Gall_HCO3_CLt | Gall_hco3 [extracellular space] + Gall_cl [cytosol] ⇌ Gall_hco3 [cytosol] + Gall_cl [extracellular space] | several | - | SLC4A2 or SLC4A9 or SLC4A1 or SLC4A3 or SLC4A3 | -
Gall_NKCC2t | Gall_na1 [extracellular space] + Gall_nh4 [extracellular space] + 2 Gall_cl [extracellular space] ⇌ Gall_nh4 [cytosol] + Gall_na1 [cytosol] + 2 Gall_cl [cytosol] | several | - | SLC12A1 or SLC12A2 | -
Gall_SO4CLtex2 | Gall_cl [cytosol] + 2 Gall_so4 [extracellular space] → Gall_cl [extracellular space] + 2 Gall_so4 [cytosol] | several | - | SLC26A6 or SLC26A6 or SLC26A6 | -
Gall_PROIMINOtc | 2 Gall_na1 [extracellular space] + Gall_cl [extracellular space] + Gall_pro_L [extracellular space] → 2 Gall_na1 [cytosol] + Gall_cl [cytosol] + Gall_pro_L [cytosol] | several | - | SLC6A20 and CLTRN | -
Gall_CLCFTRte | Gall_cl [cytosol] ⇌ Gall_cl [extracellular space] | several | - | CFTR | -
Gall_NKCCt | Gall_na1 [extracellular space] + Gall_k [extracellular space] + 2 Gall_cl [extracellular space] ⇌ Gall_na1 [cytosol] + Gall_k [cytosol] + 2 Gall_cl [cytosol] | several | - | SLC12A1 or SLC12A2 | -
Gall_GABABGTtc[bdG] | Gall_na1 [bdG] + Gall_cl [bdG] + Gall_4abut [bdG] ⇌ Gall_na1 [cytosol] + Gall_4abut [cytosol] + Gall_cl [cytosol] | several | - | SLC6A12 | -
Gall_4ABUTtm | Gall_4abut [cytosol] ⇌ Gall_4abut [mitochondrion] | several | - | - | -
Gall_ABUTt4_2_r[bdG] | 2 Gall_na1 [bdG] + Gall_4abut [bdG] ⇌ 2 Gall_na1 [cytosol] + Gall_4abut [cytosol] | several | - | SLC6A1 or SLC6A11 or SLC6A13 or SLC6A12 | -
Gall_CAt7r | 3 Gall_na1 [extracellular space] + Gall_ca2 [cytosol] ⇌ 3 Gall_na1 [cytosol] + Gall_ca2 [extracellular space] | several | - | SLC8A3 or SLC8A3 or SLC8A3 or SLC8A1 or SLC8A3 or SLC8A3 or SLC8A2 or SLC8A3 | -
Gall_NCNt | 4 Gall_na1 [cytosol] + Gall_nh4 [extracellular space] + Gall_ca2 [extracellular space] ⇌ Gall_nh4 [cytosol] + 4 Gall_na1 [extracellular space] + Gall_ca2 [cytosol] | several | - | SLC24A1 or SLC24A2 | -
Gall_CA2t | Gall_ca2 [extracellular space] ⇌ Gall_ca2 [cytosol] | several | - | - | -
Gall_CAATPS[bpG] | Gall_h2o [cytosol] + Gall_atp [cytosol] + Gall_ca2 [cytosol] → Gall_adp [cytosol] + Gall_pi [cytosol] + Gall_h [bpG] + Gall_ca2 [bpG] | several | - | ATP2B3 or ATP2B2 or ATP2B1 or ATP2B4 | -
Gall_NCKt[bpG] | 4 Gall_na1 [cytosol] + Gall_k [bpG] + Gall_ca2 [bpG] ⇌ Gall_k [cytosol] + Gall_ca2 [cytosol] + 4 Gall_na1 [bpG] | several | - | SLC24A4 or SLC24A3 or SLC24A1 or SLC24A4 or SLC24A2 or SLC24A4 | -
Gall_CA2t[bpG] | Gall_ca2 [bpG] ⇌ Gall_ca2 [cytosol] | several | - | - | -
Gall_CAt7r[bpG] | Gall_ca2 [cytosol] + 3 Gall_na1 [bpG] ⇌ 3 Gall_na1 [cytosol] + Gall_ca2 [bpG] | several | - | SLC8A3 or SLC8A3 or SLC8A3 or SLC8A1 or SLC8A3 or SLC8A3 or SLC8A2 or SLC8A3 | -
Gall_EX_ca2[bpG]_[bp] | Gall_ca2 [bpG] → ca2 [bp] | several | - | - | -
Liver_EX_ca2[bpL]_[bp] | ca2 [bp] → Liver_ca2 [bpL] | several | - | - | -
Liver_CA2t[bpL] | Liver_ca2 [bpL] ⇌ Liver_ca2 [cytosol] | several | - | - | -
Liver_CA2t[bdL] | Liver_ca2 [bdL] ⇌ Liver_ca2 [cytosol] | several | - | - | -
Liver_CAATPS[bdL] | Liver_h2o [cytosol] + Liver_atp [cytosol] + Liver_ca2 [cytosol] → Liver_adp [cytosol] + Liver_pi [cytosol] + Liver_h [bdL] + Liver_ca2 [bdL] | several | - | ATP2B3 or ATP2B2 or ATP2B1 or ATP2B4 | -
Liver_CAt7r[bdL] | Liver_ca2 [cytosol] + 3 Liver_na1 [bdL] ⇌ 3 Liver_na1 [cytosol] + Liver_ca2 [bdL] | several | - | SLC8A3 or SLC8A3 or SLC8A3 or SLC8A1 or SLC8A3 or SLC8A3 or SLC8A2 or SLC8A3 | -
Liver_NCNt[bdL] | 4 Liver_na1 [cytosol] + Liver_nh4 [bdL] + Liver_ca2 [bdL] ⇌ Liver_nh4 [cytosol] + Liver_ca2 [cytosol] + 4 Liver_na1 [bdL] | several | - | SLC24A1 or SLC24A2 | -
Liver_NCNt[bpL] | 4 Liver_na1 [cytosol] + Liver_nh4 [bpL] + Liver_ca2 [bpL] ⇌ Liver_nh4 [cytosol] + Liver_ca2 [cytosol] + 4 Liver_na1 [bpL] | several | - | SLC24A1 or SLC24A2 | -
Liver_CAATPS[bpL] | Liver_h2o [cytosol] + Liver_atp [cytosol] + Liver_ca2 [cytosol] → Liver_adp [cytosol] + Liver_pi [cytosol] + Liver_h [bpL] + Liver_ca2 [bpL] | several | - | ATP2B3 or ATP2B2 or ATP2B1 or ATP2B4 | -
Liver_CAt7r[bpL] | Liver_ca2 [cytosol] + 3 Liver_na1 [bpL] ⇌ 3 Liver_na1 [cytosol] + Liver_ca2 [bpL] | several | - | SLC8A3 or SLC8A3 or SLC8A3 or SLC8A1 or SLC8A3 or SLC8A3 or SLC8A2 or SLC8A3 | -
Liver_FATP5t | Liver_na1 [cytosol] + Liver_arachd [cytosol] ⇌ Liver_na1 [extracellular space] + Liver_arachd [extracellular space] | several | - | SLC27A5 | -
Liver_ARACHDt2 | Liver_arachd [extracellular space] ⇌ Liver_arachd [cytosol] | several | - | SLC27A5 | -
Liver_r0932 | Liver_arachd [compartment l] ⇌ Liver_arachd [cytosol] | several | - | - | -
Liver_r1514 | Liver_h2o [cytosol] + Liver_atp [cytosol] + Liver_arachd [cytosol] → Liver_h [cytosol] + Liver_adp [cytosol] + Liver_pi [cytosol] + Liver_arachd [extracellular space] | several | - | ABCA1 | -
Liver_r2218 | Liver_hco3 [cytosol] + Liver_arachd [extracellular space] + Liver_HC02199 [cytosol] → Liver_hco3 [extracellular space] + Liver_arachd [cytosol] + Liver_HC02199 [extracellular space] | several | - | SLCO1B1 | -
Liver_r2491 | Liver_hco3 [extracellular space] + Liver_ach [cytosol] + Liver_HC02199 [extracellular space] → Liver_hco3 [cytosol] + Liver_ach [extracellular space] + Liver_HC02199 [cytosol] | several | - | SLCO1A2 | -
Liver_r2160 | Liver_hco3 [cytosol] + Liver_tchola [extracellular space] + Liver_HC02199 [cytosol] → Liver_hco3 [extracellular space] + Liver_tchola [cytosol] + Liver_HC02199 [extracellular space] | several | - | SLCO1A2 | -
Liver_EX_HC02199(e)_[bc] | Liver_HC02199 [extracellular space] ⇌ HC02199 [bc] | several | - | - | -
Kidney_EX_HC02199(e)_[bc] | HC02199 [bc] → Kidney_HC02199 [extracellular space] | several | - | - | -
Kidney_r2482 | Kidney_hco3 [extracellular space] + Kidney_hista [cytosol] + Kidney_HC02199 [extracellular space] → Kidney_hco3 [cytosol] + Kidney_hista [extracellular space] + Kidney_HC02199 [cytosol] | several | - | SLCO1A2 | -
Kidney_r2187 | Kidney_hco3 [cytosol] + Kidney_HC02199 [cytosol] + Kidney_HC02198 [extracellular space] → Kidney_hco3 [extracellular space] + Kidney_HC02199 [extracellular space] + Kidney_HC02198 [cytosol] | several | - | SLCO1A2 | -
Kidney_r2505 | Kidney_h2o [cytosol] + Kidney_atp [cytosol] + Kidney_HC02198 [cytosol] → Kidney_h [cytosol] + Kidney_adp [cytosol] + Kidney_pi [cytosol] + Kidney_HC02198 [extracellular space] | several | - | ABCC1 | -
Kidney_r2189 | Kidney_hco3 [cytosol] + Kidney_HC02201 [cytosol] + Kidney_HC02198 [extracellular space] → Kidney_hco3 [extracellular space] + Kidney_HC02201 [extracellular space] + Kidney_HC02198 [cytosol] | several | - | SLCO1A2 | -
Kidney_r2505[bcK] | Kidney_h2o [cytosol] + Kidney_atp [cytosol] + Kidney_HC02198 [cytosol] → Kidney_h [cytosol] + Kidney_adp [cytosol] + Kidney_pi [cytosol] + Kidney_HC02198 [bcK] | several | - | ABCC1 | -
Kidney_EX_HC02198[bcK]_[bc] | Kidney_HC02198 [bcK] → HC02198 [bc] | several | - | - | -
Kidney_EX_HC02198(e)_[bc] | HC02198 [bc] → Kidney_HC02198 [extracellular space] | several | - | - | -
Kidney_EX_HC02198(e)_[u] | Kidney_HC02198 [extracellular space] → HC02198 [compartment u] | several | - | - | -
Liver_EX_HC02198(e)_[bc] | Liver_HC02198 [extracellular space] ⇌ HC02198 [bc] | several | - | - | -
Gall_EX_HC02198(e)_[bc] | HC02198 [bc] → Gall_HC02198 [extracellular space] | several | - | - | -
Gall_r2150 | Gall_hco3 [cytosol] + Gall_gthrd [cytosol] + Gall_HC02198 [extracellular space] ⇌ Gall_hco3 [extracellular space] + Gall_gthrd [extracellular space] + Gall_HC02198 [cytosol] | several | - | SLCO1A2 | -
Gall_r2140 | Gall_hco3 [cytosol] + Gall_gthrd [cytosol] + Gall_gchola [extracellular space] ⇌ Gall_hco3 [extracellular space] + Gall_gthrd [extracellular space] + Gall_gchola [cytosol] | several | - | SLCO1A2 | -
Gall_GCHOLAt | Gall_hco3 [cytosol] + Gall_gchola [extracellular space] ⇌ Gall_hco3 [extracellular space] + Gall_gchola [cytosol] | several | - | SLCO1A2 or SLCO1B3 or SLCO1B1 | -
Gall_GCHOLAte | Gall_gchola [extracellular space] ⇌ Gall_gchola [cytosol] | several | - | - | -
Gall_PROSTGH2t | Gall_hco3 [cytosol] + Gall_prostgh2 [extracellular space] ⇌ Gall_hco3 [extracellular space] + Gall_prostgh2 [cytosol] | several | - | - | -
Gall_r2195 | Gall_hco3 [cytosol] + Gall_gthrd [cytosol] + Gall_triodthy [extracellular space] ⇌ Gall_hco3 [extracellular space] + Gall_gthrd [extracellular space] + Gall_triodthy [cytosol] | several | - | SLCO1A2 | -
Gall_r2149 | Gall_hco3 [cytosol] + Gall_gthrd [cytosol] + Gall_HC02197 [extracellular space] ⇌ Gall_hco3 [extracellular space] + Gall_gthrd [extracellular space] + Gall_HC02197 [cytosol] | several | - | SLCO1A2 | -
Gall_r2194 | Gall_hco3 [cytosol] + Gall_gthrd [cytosol] + Gall_thyox_L [extracellular space] ⇌ Gall_hco3 [extracellular space] + Gall_gthrd [extracellular space] + Gall_thyox_L [cytosol] | several | - | SLCO1A2 | -
Gall_r2196 | Gall_hco3 [cytosol] + Gall_gthrd [cytosol] + Gall_HC02187 [extracellular space] ⇌ Gall_hco3 [extracellular space] + Gall_gthrd [extracellular space] + Gall_HC02187 [cytosol] | several | - | SLCO1A2 | -
Gall_r2352 | Gall_HC02187 [extracellular space] ⇌ Gall_HC02187 [cytosol] | several | - | SLC22A10 | -
Gall_r2316 | Gall_hco3 [cytosol] + Gall_gthrd [cytosol] + Gall_leuktrA4 [extracellular space] ⇌ Gall_hco3 [extracellular space] + Gall_leuktrA4 [cytosol] + Gall_gthrd [extracellular space] | several | - | SLCO2A1 | -
Gall_r2320 | Gall_hco3 [cytosol] + Gall_gthrd [cytosol] + Gall_HC02203 [extracellular space] ⇌ Gall_hco3 [extracellular space] + Gall_gthrd [extracellular space] + Gall_HC02203 [cytosol] | several | - | SLCO2A1 | -
Gall_C05953tm | Gall_HC02203 [mitochondrion] ⇌ Gall_HC02203 [cytosol] | several | - | - | -
Gall_C05953t[bpG] | Gall_HC02203 [cytosol] + Gall_lac_L [bpG] ⇌ Gall_lac_L [cytosol] + Gall_HC02203 [bpG] | several | - | - | -
Gall_r2355[bpG] | Gall_HC02203 [bpG] ⇌ Gall_HC02203 [cytosol] | several | - | SLC22A10 | -
Gall_EX_HC02203[bpG]_[bp] | Gall_HC02203 [bpG] → HC02203 [bp] | several | - | - | -
Gall_L_LACDcm | 2 Gall_ficytC [mitochondrion] + Gall_lac_L [cytosol] → 2 Gall_h [cytosol] + Gall_pyr [cytosol] + 2 Gall_focytC [mitochondrion] | several | - | CYB5D1 | -
Gall_CYOOm3 | Gall_o2 [mitochondrion] + 7.92 Gall_h [mitochondrion] + 4 Gall_focytC [mitochondrion] → 1.96 Gall_h2o [mitochondrion] + 4 Gall_ficytC [mitochondrion] + 0.02 Gall_o2s [mitochondrion] + 4 Gall_h [compartment i] | several | - | COX8A and COX7A2 and COX5B and COX4I1 and COX8C and COX7A2L and COX7C and MT-CO1 and COX7B and COX6A2 and COX6C and MT-CO2 and COX5A and COX6B2 and MT-CO3 and COX7B2 and COX7A1 and COX6B1 and COX4I2 and COX6A1 | -
Gall_SULFOX | Gall_h2o [cytosol] + Gall_so3 [cytosol] + 2 Gall_ficytC [mitochondrion] → 2 Gall_h [cytosol] + 2 Gall_focytC [mitochondrion] + Gall_so4 [cytosol] | several | - | SUOX | -
Gall_CYOOm2 | Gall_o2 [mitochondrion] + 8 Gall_h [mitochondrion] + 4 Gall_focytC [mitochondrion] → 2 Gall_h2o [mitochondrion] + 4 Gall_ficytC [mitochondrion] + 4 Gall_h [compartment i] | several | - | (UQCRC1 and UQCRH and MT-CYB and UQCR11 and UQCR10 and UQCRC2 and CYC1 and UQCRFS1 and UQCRQ and UQCRB and COX6A1 and COX7A2 and COX6B1 and COX7C and COX4I1 and COX7B and COX5B and COX6A2 and COX6C and COX7B2 and COX8A and COX5A and COX8C) or (UQCRC1 and UQCRH and UQCR10 and UQCR11 and MT-CYB and UQCRC2 and UQCRFS1 and CYC1 and UQCRQ and UQCRB and COX6A1 and COX7A2 and COX6B1 and COX7C and COX4I1 and COX7B and COX5B and COX6A2 and COX6C and COX7B2 and COX8A and COX5A and COX8C) | -
Gall_CYOR_u10m | 2 Gall_h [mitochondrion] + 2 Gall_ficytC [mitochondrion] + Gall_q10h2 [mitochondrion] → Gall_q10 [mitochondrion] + 2 Gall_focytC [mitochondrion] + 4 Gall_h [compartment i] | several | - | (UQCRC1 and UQCRH and MT-CYB and UQCR10 and UQCR11 and UQCRC2 and UQCRFS1 and CYC1 and UQCRQ and UQCRB) or (UQCRC1 and UQCRH and MT-CYB and UQCR10 and UQCR11 and UQCRC2 and CYC1 and UQCRFS1 and UQCRQ and UQCRB) | -
Gall_Htm | Gall_h [compartment i] → Gall_h [mitochondrion] | several | - | SLC25A14 or UCP3 or UCP3 or UCP2 or SLC25A14 or UCP1 or SLC25A27 | -
Gall_HMR_7758 | Gall_h [cytosol] + Gall_cholcoa [cytosol] ⇌ Gall_h [mitochondrion] + Gall_cholcoa [mitochondrion] | several | - | DBI | -
Gall_NADH2_u10m | 5 Gall_h [mitochondrion] + Gall_nadh [mitochondrion] + Gall_q10 [mitochondrion] → Gall_nad [mitochondrion] + Gall_q10h2 [mitochondrion] + 4 Gall_h [compartment i] | several | - | (NDUFB9 and NDUFS2 and NDUFS1 and NDUFA6 and NDUFA12 and NDUFB3 and NDUFB4 and NDUFS6 and NDUFC2 and NDUFA3 and NDUFA1 and NDUFS7 and NDUFS8 and NDUFB6 and NDUFC1 and NDUFA10 and NDUFS5 and NDUFB10 and MT-ND3 and TUSC3 and NDUFS3 and MT-ND6 and MT-ND4L and NDUFB1 and NDUFA7 and NDUFV1 and NDUFA5 and MT-ND4 and COXFA4 and NDUFA13 and NDUFB8 and NDUFA9 and NDUFA11 and NDUFB5 and NDUFS4 and NDUFB7 and MT-ND2 and NDUFA2 and NDUFA8 and NDUFB2 and MT-ND1 and NDUFV3 and NDUFAB1 and NDUFV2 and MT-ND5) or (NDUFB9 and NDUFS2 and NDUFS1 and NDUFA12 and NDUFA6 and NDUFB3 and NDUFB4 and NDUFS6 and NDUFA3 and NDUFC2 and NDUFA1 and NDUFS7 and NDUFS8 and TUSC3 and NDUFC1 and NDUFV3 and NDUFA10 and NDUFS5 and NDUFB10 and MT-ND3 and NDUFS3 and MT-ND6 and NDUFB6 and MT-ND4L and NDUFB1 and NDUFA7 and NDUFA5 and NDUFV1 and MT-ND4 and COXFA4 and NDUFA13 and NDUFB8 and NDUFA9 and NDUFA11 and NDUFB5 and NDUFS4 and MT-ND2 and NDUFB7 and NDUFA2 and NDUFA8 and NDUFB2 and NDUFAB1 and MT-ND1 and MT-ND5 and NDUFV2) or (NDUFB9 and NDUFS2 and NDUFS1 and NDUFA12 and NDUFA6 and NDUFB3 and NDUFB4 and NDUFS6 and NDUFC2 and NDUFA3 and NDUFS7 and NDUFA1 and NDUFS8 and TUSC3 and NDUFB6 and NDUFC1 and NDUFA10 and NDUFS5 and NDUFB10 and MT-ND3 and NDUFS3 and MT-ND6 and MT-ND4L and NDUFB1 and NDUFA7 and NDUFA5 and NDUFV1 and MT-ND4 and COXFA4 and NDUFA13 and NDUFB8 and NDUFA9 and NDUFB5 and NDUFA11 and NDUFS4 and MT-ND2 and NDUFB7 and NDUFA2 and NDUFA8 and NDUFB2 and NDUFV3 and NDUFAB1 and MT-ND1 and MT-ND5 and NDUFV2) or (NDUFB9 and NDUFS2 and NDUFS1 and NDUFA6 and NDUFA12 and NDUFB3 and NDUFB4 and NDUFS6 and NDUFC2 and NDUFA3 and NDUFS7 and NDUFA1 and NDUFS8 and NDUFC1 and NDUFA10 and NDUFS5 and MT-ND3 and NDUFB10 and NDUFS3 and TUSC3 and MT-ND6 and NDUFB6 and MT-ND4L and NDUFB1 and NDUFA7 and NDUFV1 and NDUFA5 and MT-ND4 and COXFA4 and NDUFA13 and NDUFB8 and NDUFA9 and NDUFB5 and NDUFA11 and NDUFS4 and NDUFB7 and MT-ND2 and NDUFA2 and NDUFA8 and NDUFB2 and NDUFAB1 and MT-ND1 and NDUFV3 and NDUFV2 and MT-ND5) or (NDUFB9 and NDUFS2 and NDUFS1 and NDUFA12 and NDUFA6 and NDUFB3 and NDUFB4 and NDUFS6 and NDUFA3 and NDUFC2 and NDUFA1 and NDUFS7 and NDUFS8 and NDUFC1 and NDUFV3 and NDUFA10 and NDUFS5 and NDUFB10 and MT-ND3 and NDUFS3 and TUSC3 and MT-ND6 and MT-ND4L and NDUFB6 and NDUFB1 and NDUFA7 and NDUFV1 and NDUFA5 and MT-ND4 and COXFA4 and NDUFA13 and NDUFB8 and NDUFA9 and NDUFA11 and NDUFB5 and NDUFS4 and NDUFB7 and MT-ND2 and NDUFA2 and NDUFA8 and NDUFB2 and NDUFAB1 and MT-ND1 and MT-ND5 and NDUFV2) or (NDUFB9 and NDUFS2 and NDUFS1 and NDUFA12 and NDUFA6 and NDUFB3 and NDUFB4 and NDUFS6 and NDUFA3 and NDUFC2 and NDUFS7 and NDUFA1 and NDUFS8 and NDUFB6 and NDUFC1 and NDUFV3 and NDUFA10 and NDUFS5 and MT-ND3 and NDUFB10 and NDUFS3 and TUSC3 and MT-ND6 and MT-ND4L and NDUFB1 and NDUFA7 and NDUFV1 and NDUFA5 and MT-ND4 and COXFA4 and NDUFA13 and NDUFB8 and NDUFA9 and NDUFA11 and NDUFB5 and NDUFS4 and NDUFB7 and MT-ND2 and NDUFA2 and NDUFA8 and NDUFB2 and MT-ND1 and NDUFAB1 and NDUFV2 and MT-ND5) or (NDUFB9 and NDUFS2 and NDUFS1 and NDUFA6 and NDUFA12 and NDUFB3 and NDUFB4 and NDUFS6 and NDUFC2 and NDUFA3 and NDUFA1 and NDUFS7 and NDUFS8 and TUSC3 and NDUFC1 and NDUFA10 and NDUFS5 and MT-ND3 and NDUFB10 and NDUFS3 and MT-ND6 and NDUFB6 and MT-ND4L and NDUFB1 and NDUFA7 and NDUFV1 and NDUFA5 and MT-ND4 and COXFA4 and NDUFA13 and NDUFB8 and NDUFA9 and NDUFB5 and NDUFA11 and NDUFS4 and NDUFB7 and MT-ND2 and NDUFA2 and NDUFA8 and NDUFB2 and MT-ND1 and NDUFV3 and NDUFAB1 and MT-ND5 and NDUFV2) or (NDUFB9 and NDUFS2 and NDUFS1 and NDUFA6 and NDUFA12 and NDUFB3 and NDUFB4 and NDUFS6 and NDUFC2 and NDUFA3 and NDUFS7 and NDUFA1 and NDUFS8 and TUSC3 and NDUFB6 and NDUFC1 and NDUFV3 and NDUFA10 and NDUFS5 and MT-ND3 and NDUFB10 and NDUFS3 and MT-ND6 and MT-ND4L and NDUFB1 and NDUFA7 and NDUFA5 and NDUFV1 and MT-ND4 and COXFA4 and NDUFA13 and NDUFB8 and NDUFA9 and NDUFB5 and NDUFA11 and NDUFS4 and NDUFB7 and MT-ND2 and NDUFA2 and NDUFA8 and NDUFB2 and NDUFAB1 and MT-ND1 and MT-ND5 and NDUFV2 and NDUFB11) | -
Gall_q10h2tc | Gall_q10h2 [mitochondrion] ⇌ Gall_q10h2 [cytosol] | several | - | - | -
Gall_Q10H2e[bpG] | Gall_q10h2 [cytosol] ⇌ Gall_q10h2 [bpG] | several | - | - | -
Gall_EX_q10h2[bpG]_[bp] | Gall_q10h2 [bpG] → q10h2 [bp] | several | - | - | -
Liver_EX_q10h2[bpL]_[bp] | q10h2 [bp] → Liver_q10h2 [bpL] | several | - | - | -
Gall_ACETONEt2m | Gall_h [cytosol] + Gall_acetone [cytosol] ⇌ Gall_h [mitochondrion] + Gall_acetone [mitochondrion] | several | - | SLC16A1 | -
Gall_r0927[bpG] | Gall_acetone [mitochondrion] → Gall_acetone [bpG] | several | - | - | -
Gall_ACETONEt2[bpG] | Gall_h [bpG] + Gall_acetone [bpG] ⇌ Gall_h [cytosol] + Gall_acetone [cytosol] | several | - | SLC16A1 or SLC16A3 or SLC16A7 | -
Gall_FE2tm | Gall_h [cytosol] + Gall_fe2 [cytosol] → Gall_h [mitochondrion] + Gall_fe2 [mitochondrion] | several | - | - | -
Gall_GLUt2m | Gall_h [cytosol] + Gall_glu_L [cytosol] ⇌ Gall_h [mitochondrion] + Gall_glu_L [mitochondrion] | several | - | SLC25A18 or SLC25A12 or SLC25A22 or SLC25A13 | -
Gall_r0911 | Gall_glu_L [mitochondrion] + Gall_pro_L [cytosol] → Gall_glu_L [cytosol] + Gall_pro_L [mitochondrion] | several | - | - | -
Gall_GLUtr | Gall_glu_L [cytosol] ⇌ Gall_glu_L [endoplasmic reticulum] | several | - | - | -
Gall_OROTGLUt | Gall_glu_L [cytosol] + Gall_orot [extracellular space] ⇌ Gall_glu_L [extracellular space] + Gall_orot [cytosol] | several | - | SLC22A7 | -
Gall_r1144 | Gall_na1 [extracellular space] + Gall_glu_L [extracellular space] → Gall_na1 [cytosol] + Gall_glu_L [cytosol] | several | - | SLC38A3 | -
Gall_OROTGLUt[bpG] | Gall_glu_L [cytosol] + Gall_orot [bpG] ⇌ Gall_orot [cytosol] + Gall_glu_L [bpG] | several | - | SLC22A7 | -
Gall_GLUt6[bpG] | Gall_k [cytosol] + 3 Gall_na1 [bpG] + Gall_h [bpG] + Gall_glu_L [bpG] → Gall_h [cytosol] + 3 Gall_na1 [cytosol] + Gall_glu_L [cytosol] + Gall_k [bpG] | several | - | SLC1A6 or SLC1A1 or SLC1A3 or SLC1A2 or SLC1A7 | -
Gall_r1144[bdG] | Gall_na1 [cytosol] + Gall_glu_L [cytosol] → Gall_na1 [bdG] + Gall_glu_L [bdG] | several | - | SLC38A3 | -
Gall_GLUt6[bdG] | Gall_k [cytosol] + 3 Gall_na1 [bdG] + Gall_h [bdG] + Gall_glu_L [bdG] → Gall_h [cytosol] + 3 Gall_na1 [cytosol] + Gall_glu_L [cytosol] + Gall_k [bdG] | several | - | SLC1A6 or SLC1A1 or SLC1A3 or SLC1A2 or SLC1A7 | -
Gall_GLCt2_2 | 2 Gall_h [extracellular space] + Gall_glc_D [extracellular space] ⇌ 2 Gall_h [cytosol] + Gall_glc_D [cytosol] | several | - | SLC5A1 | -
Gall_GLCt1r | Gall_glc_D [extracellular space] ⇌ Gall_glc_D [cytosol] | several | - | SLC2A11 or SLC2A4 or SLC2A9 or SLC2A12 or SLC2A1 or SLC2A6 or SLC2A8 or SLC2A2 or SLC2A7 or SLC2A9 or SLC2A14 or SLC2A3 or SLC2A10 | -
Gall_GLCt4[bpG] | Gall_na1 [bpG] + Gall_glc_D [bpG] ⇌ Gall_na1 [cytosol] + Gall_glc_D [cytosol] | several | - | SLC5A11 or SLC5A3 or SLC5A2 or SLC5A10 or SLC5A12 or SLC5A9 | -
Gall_GLCt4 | Gall_na1 [extracellular space] + Gall_glc_D [extracellular space] ⇌ Gall_na1 [cytosol] + Gall_glc_D [cytosol] | several | - | SLC5A11 or SLC5A3 or SLC5A2 or SLC5A10 or SLC5A12 or SLC5A9 | -
Gall_GLCt4[bdG] | Gall_na1 [bdG] + Gall_glc_D [bdG] ⇌ Gall_na1 [cytosol] + Gall_glc_D [cytosol] | several | - | SLC5A11 or SLC5A3 or SLC5A2 or SLC5A10 or SLC5A12 or SLC5A9 | -
Gall_CHOLt4 | Gall_na1 [extracellular space] + Gall_chol [extracellular space] ⇌ Gall_na1 [cytosol] + Gall_chol [cytosol] | several | - | SLC5A7 | -
Gall_CHOLtu | Gall_chol [extracellular space] ⇌ Gall_chol [cytosol] | several | - | SLC22A2 or SLC22A5 or SLC22A2 | -
Gall_CREATt4_2_r | 2 Gall_na1 [extracellular space] + Gall_creat [extracellular space] ⇌ 2 Gall_na1 [cytosol] + Gall_creat [cytosol] | several | - | SLC6A8 or SLC6A10P | -
Gall_CREATtmdiffir | Gall_creat [cytosol] → Gall_creat [mitochondrion] | several | - | - | -

Subsystem: Transport